Riboflavin metabolism in an organism or community that the file does not name
Subsystem of SRR9275472.asm1 (Gibbons-Lab/2021_microbiome_course_data), a genome-scale metabolic model of an organism or community that the file does not name. It holds 3 reactions and 2 genes.
The model file names no subsystems; reactions are grouped by the subsystem or pathway that their identifiers have in BiGG, VMH, KEGG or MetaCyc, so a group may be only a fragment of its pathway.

reaction | equation | compartment | EC | gene rule | PMID
Acid phosphatase (FMN) | FMN C17H19N4O9P + H2O => Phosphate + Riboflavin C17H20N4O6 | cytosol | 3.1.3.102, 3.1.3.2 | k141_37_104 | -
GTP cyclohydrolase II | GTP + 3 H2O => 2 5 Diamino 6 hydroxy 4 5 phosphoribosylamino pyrimidine + Formate + 2 H+ + Diphosphate | cytosol | - | - | -
Diaminohydroxyphosphoribosylaminopyrimidine deaminase | 2 5 Diamino 6 hydroxy 4 5 phosphoribosylamino pyrimidine + H2O + H+ => 5-Amino-6-(5'-phosphoribosylamino)uracil + Ammonium | cytosol | - | k141_8_25 | -

Genes: k141_37_104, k141_8_25